KBase model GCF_000166295.1: Glycine, serine and threonine metabolism
Organism: Marinobacter adhaerens HP15
19 reactions and 27 genes.
The model file names no subsystems; reactions are grouped by the subsystem or pathway that their identifiers have in BiGG, VMH, KEGG or MetaCyc, so a group may be only a fragment of its pathway.

- ATP + L-Aspartate <=> ADP + 4-Phospho-L-aspartate in the cytosol. ATP:L-aspartate 4-phosphotransferase (EC 2.7.2.4), encoded by HP15_RS06615. KEGG R00480.
- NADPH + H+ + 4-Phospho-L-aspartate => NADP + Phosphate + L-Aspartate4-semialdehyde in the cytosol. L-Aspartate-4-semialdehyde:NADP+ oxidoreductase (phosphorylating) (EC 1.2.1.11), encoded by HP15_RS09120. KEGG R02291.
- NAD + L-Homoserine <=> NADH + H+ + L-Aspartate4-semialdehyde in the cytosol. L-Homoserine:NAD+ oxidoreductase (EC 1.1.1.3), encoded by HP15_RS09455 and HP15_RS03835. KEGG R01773.
- NADP + L-Homoserine <=> NADPH + H+ + L-Aspartate4-semialdehyde in the cytosol. L-Homoserine:NADP+ oxidoreductase (EC 1.1.1.3), encoded by HP15_RS03835 and HP15_RS09455. KEGG R01775.
- ATP + Glycerate <=> ADP + H+ + 3-Phosphoglycerate in the cytosol. ATP:(R)-glycerate 3-phosphotransferase (EC 2.7.1.31), encoded by HP15_RS19120. KEGG R01514.
- NAD + 3-Phosphoglycerate <=> NADH + H+ + 3-Phosphonooxypyruvate in the cytosol. 3-Phospho-D-glycerate:NAD+ 2-oxidoreductase (EC 1.1.1.95), encoded by HP15_RS12700 and HP15_RS19440. KEGG R01513.
- 2-Oxoglutarate + phosphoserine <=> L-Glutamate + 3-Phosphonooxypyruvate in the cytosol. 3-Phosphoserine:2-oxoglutarate aminotransferase (EC 2.6.1.52), encoded by HP15_RS06830. KEGG R04173.
- ATP + L-Homoserine <=> ADP + H+ + O-Phospho-L-homoserine in the cytosol. ATP:L-homoserine O-phosphotransferase (EC 2.7.1.39), encoded by HP15_RS09215. KEGG R01771.
- H2O + O-Phospho-L-homoserine => Phosphate + L-Threonine in the cytosol. O-phospho-L-homoserine phosphate-lyase (adding water;L-threonine-forming) (EC 4.2.3.1, 4.2.99.2), encoded by HP15_RS03840. KEGG R01466.
- L-Threonine => NH3 + 2-Oxobutyrate in the cytosol. L-threonine ammonia-lyase (2-oxobutanoate-forming) (EC 4.3.1.19), encoded by HP15_RS15935. KEGG R00996.
- L-Threonine <=> Glycine + Acetaldehyde in the cytosol. L-threonine acetaldehyde-lyase (glycine-forming) (EC 4.1.2.5), encoded by HP15_RS13875 and HP15_RS13490. KEGG R00751.
- H2O + Glycine + 5-10-Methylenetetrahydrofolate <=> L-Serine + Tetrahydrofolate in the cytosol. 5,10-Methylenetetrahydrofolate:glycine hydroxymethyltransferase (EC 2.1.2.1), encoded by HP15_RS02445. KEGG R00945.
- L-Serine + Indoleglycerol phosphate => H2O + L-Tryptophan + Glyceraldehyde3-phosphate in the cytosol. L-serine hydro-lyase [adding 1-C-(indol-3-yl)glycerol 3-phosphate; L-tryptophan and glyceraldehyde-3-phosphate-forming] (EC 4.2.1.20), encoded by HP15_RS09095 and HP15_RS09100. KEGG R02722.
- Tetrahydrofolate + S-Aminomethyldihydrolipoylprotein => NH3 + 5-10-Methylenetetrahydrofolate + Dihydrolipolprotein in the cytosol. S-aminomethyldihydrolipoylprotein:(6S)-tetrahydrofolate aminomethyltransferase (ammonia-forming) (EC 2.1.2.10), encoded by HP15_RS02300. KEGG R04125.
- NAD + Dihydrolipolprotein <=> NADH + H+ + Lipoylprotein in the cytosol. dihydrolipoylprotein:NAD+ oxidoreductase (EC 1.8.1.4), encoded by (HP15_RS08290 and HP15_RS16135) or HP15_RS02300 or HP15_RS02300. KEGG R03815.
- H2O + phosphoserine => Phosphate + L-Serine in the cytosol. O-phospho-L-serine phosphohydrolase (EC 3.1.3.3), encoded by HP15_RS09215 and HP15_RS02310 and HP15_RS12540. KEGG R00582.
- NAD + Choline <=> NADH + H+ + Betaine aldehyde in the cytosol. choline dehydrogenase (EC 1.1.1.1), encoded by HP15_RS21435 and HP15_RS13905 and HP15_RS20460 and HP15_RS17940 and HP15_RS13195. KEGG R08557.
- H2O + NAD + Betaine aldehyde => NADH + 2 H+ + BET in the cytosol. p-cumic alcohol:NAD+ oxidoreductase (EC 1.2.1.8), encoded by HP15_RS17945. KEGG R02565.
- H2O + NADP + Betaine aldehyde => NADPH + 2 H+ + BET in the cytosol. p-Cumic alcohol:NADP+ oxidoreductase (EC 1.2.1.8), encoded by HP15_RS17945. KEGG R02566.

Genes: HP15_RS17945, HP15_RS08290, HP15_RS16135, HP15_RS02300, HP15_RS06615, HP15_RS19120, HP15_RS02445, HP15_RS09455, HP15_RS03835, HP15_RS09120, HP15_RS15935, HP15_RS09215, HP15_RS02310, HP15_RS12540, HP15_RS03840, HP15_RS12700, HP15_RS19440, HP15_RS13875, HP15_RS13490, HP15_RS21435, HP15_RS13905, HP15_RS20460, HP15_RS17940, HP15_RS13195, HP15_RS09095, HP15_RS09100, HP15_RS06830